# Cardiolipin Biosynthesis CL(8:0/20:0/i-20:0/a-21:0) (SMP0245913, PW247669)

Organism: Homo sapiens
Category: Metabolite Pathway / Metabolic

## Description
Cardiolipin (CL) is an important component of the inner mitochondrial membrane where it constitutes about 20% of the total lipid composition. It is essential for the optimal function of numerous enzymes that are involved in mitochondrial energy metabolism (Wikipedia). Cardiolipin biosynthesis occurs mainly in the mitochondria, but there also exists an alternative synthesis route for CDP-diacylglycerol that takes place in the endoplasmic reticulum. This second route may supplement this pathway. All membrane-localized enzymes are coloured dark green in the image. First, dihydroxyacetone phosphate (or glycerone phosphate) from glycolysis is used by the cytosolic enzyme glycerol-3-phosphate dehydrogenase [NAD(+)] to synthesize sn-glycerol 3-phosphate. Second, the mitochondrial outer membrane enzyme glycerol-3-phosphate acyltransferase esterifies an acyl-group to the sn-1 position of sn-glycerol 3-phosphate to form 1-acyl-sn-glycerol 3-phosphate (lysophosphatidic acid or LPA). Third, the enzyme 1-acyl-sn-glycerol-3-phosphate acyltransferase converts LPA into phosphatidic acid (PA or 1,2-diacyl-sn-glycerol 3-phosphate) by esterifying an acyl-group to the sn-2 position of the glycerol backbone. PA is then transferred to the inner mitochondrial membrane to continue cardiolipin synthesis. Fourth, magnesium-dependent phosphatidate cytidylyltransferase catalyzes the conversion of PA into CDP-diacylglycerol. Fifth, CDP-diacylglycerol--glycerol-3-phosphate 3-phosphatidyltransferase synthesizes phosphatidylglycerophosphate (PGP). Sixth, phosphatidylglycerophosphatase and protein-tyrosine phosphatase dephosphorylates PGP to form phosphatidylglycerol (PG). Last, cardiolipin synthase catalyzes the synthesis of cardiolipin by transferring a phosphatidyl group from a second CDP-diacylglycerol to PG. It requires a divalent metal cation cofactor.

## Reactions among these elements
1. Dihydroxyacetone phosphate + NADH => Glycerol 3-phosphate + NAD; catalysed by Glycerol-3-phosphate dehydrogenase [NAD(+)], cytoplasmic (GPD1)
2. Octanoyl-CoA + Glycerol 3-phosphate => Coenzyme A + LysoPA(8:0/0:0); catalysed by Glycerol-3-phosphate acyltransferase (GPAM)

## Proteins
Glycerol-3-phosphate dehydrogenase [NAD(+)], cytoplasmic (GPD1, P21695); 1-Acyl-sn-glycerol-3-phosphate acyltransferase epsilon (AGPAT5, Q9NUQ2); Phosphatidate cytidylyltransferase 2 (CDS2, O95674); CDP-diacylglycerol--glycerol-3-phosphate 3-phosphatidyltransferase, mitochondrial (PGS1, Q32NB8); Phosphatidylglycerophosphatase and protein-tyrosine phosphatase 1 (PTPMT1, Q8WUK0); Cardiolipin synthase (CRLS1, Q9UJA2); Glycerol-3-phosphate acyltransferase

## Genes in the diagram
GPAM

## Metabolites
CDP-DG(i-20:0/a-21:0); Coenzyme A; Cytidine monophosphate; Cytidine triphosphate; Dihydroxyacetone phosphate; Eicosanoyl-CoA; Glycerol 3-phosphate; Hydrogen Ion; LysoPA(8:0/0:0); NAD; NADH; Octanoyl-CoA; PA(8:0/20:0); PG(16:0/16:0); Phosphate; Pyrophosphate; Water

## References
PMID 16678169, PMID 21173190, PMID 22409430, PMID 18238778, PMID 24549054, PMID 7772607, PMID 14702039, PMID 17974005